Transport in Neisseria sicca
Subsystem of 490.6 (emmamglass/PATHGENN), a genome-scale metabolic model of Neisseria sicca. It holds 40 reactions.
The model file names no subsystems; reactions are grouped by the subsystem or pathway that their identifiers have in BiGG, VMH, KEGG or MetaCyc, so a group may be only a fragment of its pathway.

reaction | equation | compartment | EC | gene rule | PMID
rxn08324_c: deoxyguanosine transport via diffusion (extracellular to periplasm) | Deoxyguanosine [extracellular] <-> Deoxyguanosine [cytosol] | several | - | - | -
rxn05223_c: Biotin ABC transporter | BIOT [extracellular] + H2O [extracellular] + ATP [cytosol] -> ADP [cytosol] + Phosphate [cytosol] + H+ [cytosol] + BIOT [cytosol] | several | - | - | -
rxn18585_c: Nonpolar-Amino-Acid-Transporting Atpase | L-Tryptophan [extracellular] + H2O [extracellular] + ATP [cytosol] -> ADP [cytosol] + Phosphate [cytosol] + L-Tryptophan [cytosol] + H+ [cytosol] | several | 3.6.3.22 | - | -
rxn44825_c: Cotransport of L-histidine and H+ | 2 H+ [extracellular] + 2 L-Histidine [extracellular] <-> 2 H+ [cytosol] + 2 L-Histidine [cytosol] | several | - | - | -
rxn05224_c: Riboflavin permease | Riboflavin [extracellular] <-> Riboflavin [cytosol] | several | - | - | -
rxn08233_c: Chloride/Proton Antiport | 2 Cl- [extracellular] + H+ [extracellular] <-> H+ [cytosol] + 2 Cl- [cytosol] | several | - | - | -
rxn13746_c: Sulfite Reductase (methylmenaquinone) | Sulfite [extracellular] + 3 methymenaquinol 7 [extracellular] <-> 3 methylmenaquinone 7 [cytosol] + 3 H2O [cytosol] + H2S [cytosol] | several | - | - | -
rxn13752_c: Tetrathionate Reductase | Tetrathionate [extracellular] + methymenaquinol 7 [extracellular] <-> 2 H2S2O3 [cytosol] + methylmenaquinone 7 [cytosol] | several | - | - | -
rxn46214_c: Cotransport of L-leucine and H+ | 2 H+ [extracellular] + 2 L-Leucine [extracellular] <-> 2 H+ [cytosol] + 2 L-Leucine [cytosol] | several | - | - | -
rxn18579_c: ATP phosphohydrolase (polar-amino-acid-importing) | L-Tyrosine [extracellular] + H2O [extracellular] + ATP [cytosol] -> ADP [cytosol] + Phosphate [cytosol] + H+ [cytosol] + L-Tyrosine [cytosol] | several | 3.6.3.21 | - | -
rxn05165_c: Nonpolar-Amino-Acid-Transporting Atpase | L-Proline [extracellular] + H2O [extracellular] + ATP [cytosol] -> ADP [cytosol] + Phosphate [cytosol] + H+ [cytosol] + L-Proline [cytosol] | several | 3.6.3.22 | - | -
rxn08069_c: adenosine transport via diffusion (extracellular to periplasm) | Adenosine [extracellular] <-> Adenosine [cytosol] | several | - | - | -
rxn05513_c: calcium efflux  via ABC system | H2O [extracellular] + ATP [cytosol] + Ca2+ [extracellular] <-> ADP [cytosol] + Phosphate [cytosol] + Ca2+ [cytosol] + H+ [cytosol] | several | 3.6.3.-, 3.6.3.8, 7.2.2.h | - | -
rxn05149_c: Abc-Type Manganese Permease Complex | Mn2+ [extracellular] + H2O [extracellular] + ATP [cytosol] <-> Mn2+ [cytosol] + ADP [cytosol] + Phosphate [cytosol] + H+ [cytosol] | several | 3.6.3.35, 3.A.1.15.-, 7.2.2.c | - | -
rxn08924_c: Mg2+-Importing Atpase | Mg [extracellular] + H2O [extracellular] + ATP [cytosol] -> ADP [cytosol] + Phosphate [cytosol] + H+ [cytosol] + Mg [cytosol] | several | 3.6.3.2, 7.2.2.m | - | -
rxn10604_c: sulfate transport exchange via proton symport | H+ [extracellular] + Sulfite [extracellular] <-> H+ [cytosol] + Sulfite [cytosol] | several | - | - | -
rxn05169_c: Atp Phosphohydrolase (Polar-Amino-Acid-Importing) | L-Threonine [extracellular] + H2O [extracellular] + ATP [cytosol] -> ADP [cytosol] + Phosphate [cytosol] + H+ [cytosol] + L-Threonine [cytosol] | several | 3.6.3.21 | - | -
rxn30509_c: Oxaloacetate Decarboxylase (na pump) | Oxaloacetate [extracellular] + H+ [extracellular] + 2 Na+ [extracellular] <-> CO2 [cytosol] + Pyruvate [cytosol] + 2 Na+ [cytosol] | several | - | - | -
rxn40745_c: Cotransport of L-phenylalanine and H+ | 2 L-Phenylalanine [extracellular] + 2 H+ [extracellular] <-> 2 L-Phenylalanine [cytosol] + 2 H+ [cytosol] | several | - | - | -
rxn08537_c: D-fructose transport via diffusion (extracellular to periplasm) | D-Fructose [extracellular] <-> D-Fructose [cytosol] | several | - | - | -
rxn29082_c: TRANS-RXN-227.cm | Citrulline [extracellular] <-> Citrulline [cytosol] | several | - | - | -
rxn31584_c: Light_rxn_1 | 2 NADPH [cytosol] + O2 [cytosol] + 14 H+ [cytosol] -> 2 H2O [extracellular] + 2 NADP [cytosol] + 12 H+ [extracellular] | several | - | - | -
rxn08241_c: cobalt (Co+2) transport via diffusion (extracellular to periplasm) | Co2+ [extracellular] <-> Co2+ [cytosol] | several | - | - | -
rxn31585_c: Light_rxn_2 | 3 ADP [cytosol] + 3 Phosphate [extracellular] + 14 H+ [extracellular] <-> 3 H2O [cytosol] + 3 ATP [cytosol] + 11 H+ [cytosol] | several | - | - | -
rxn05168_c: Nonpolar-Amino-Acid-Transporting Atpase | L-Valine [extracellular] + H2O [extracellular] + ATP [cytosol] -> ADP [cytosol] + Phosphate [cytosol] + H+ [cytosol] + L-Valine [cytosol] | several | 3.6.3.22 | - | -
rxn34088_c: JM_Cre_733 | Oxaloacetate [extracellular] + H+ [extracellular] + Citrate [extracellular] <-> Oxaloacetate [cytosol] + H+ [cytosol] + Citrate [cytosol] | several | - | - | -
rxn47471_c: Cotransport of L-methionine and H+ | 2 L-Methionine [extracellular] + 2 H+ [extracellular] <-> 2 L-Methionine [cytosol] + 2 H+ [cytosol] | several | - | - | -
rxn08160_c: L-asparagine transport via ABC system (periplasm) | H2O [extracellular] + ATP [cytosol] + L-Asparagine [extracellular] -> ADP [cytosol] + Phosphate [cytosol] + H+ [cytosol] + L-Asparagine [cytosol] | several | 3.6.3.21 | - | -
rxn05177_c: Thiamine Transport Via Abc System | Thiamin [extracellular] + H2O [extracellular] + ATP [cytosol] -> ADP [cytosol] + Phosphate [cytosol] + H+ [cytosol] + Thiamin [cytosol] | several | 7.6.2.p | - | -
COG3601_c: Pyridoxine active transporter | Pyridoxol [extracellular] + H2O [cytosol] + ATP [cytosol] -> ADP [cytosol] + Phosphate [cytosol] + H+ [cytosol] + Pyridoxol [cytosol] | several | - | - | -
rxn47074_c: Cotransport of L-cysteine and H+ | 2 H+ [extracellular] + 2 L-Cysteine [extracellular] <-> 2 H+ [cytosol] + 2 L-Cysteine [cytosol] | several | - | - | -
rxn05151_c: Atp Phosphohydrolase (Polar-Amino-Acid-Importing) | L-Lysine [extracellular] + H2O [extracellular] + ATP [cytosol] -> ADP [cytosol] + Phosphate [cytosol] + L-Lysine [cytosol] + H+ [cytosol] | several | 3.6.3.21 | - | -
rxn09865_c: aspartate-glutamate peroxisomal shuttle | L-Glutamate [extracellular] + L-Aspartate [extracellular] <-> L-Glutamate [cytosol] + L-Aspartate [cytosol] | several | - | - | -
rxn27379_c: sodium independent glutamine/arginine exchange | L-Arginine [extracellular] + L-Glutamine [extracellular] <-> L-Arginine [cytosol] + L-Glutamine [cytosol] | several | - | - | -
rxn29473_c: Trans-Rxnavi-26433.Ce.Brachyexp.Kdo2-Lipid-A_Kdo2-Lipid-A | kdo2-lipid a [extracellular] <-> kdo2-lipid a [cytosol] | several | - | - | -
rxn42058_c: Cotransport of L-glycine and H+ | 2 Glycine [extracellular] + 2 H+ [extracellular] <-> 2 Glycine [cytosol] + 2 H+ [cytosol] | several | - | - | -
rxn08617_c: glucose transport via diffusion (extracellular to periplasm) | D-Glucose [extracellular] <-> D-Glucose [cytosol] | several | - | - | -
rxn47859_c: Cotransport of L-alanine and H+ | 2 L-Alanine [extracellular] + 2 H+ [extracellular] <-> 2 L-Alanine [cytosol] + 2 H+ [cytosol] | several | - | - | -
rxn05179_c: Nonpolar-Amino-Acid-Transporting Atpase | L-Isoleucine [extracellular] + H2O [extracellular] + ATP [cytosol] -> ADP [cytosol] + Phosphate [cytosol] + H+ [cytosol] + L-Isoleucine [cytosol] | several | 3.6.3.22 | - | -
rxn42988_c: Cotransport of L-serine and H+ | 2 L-Serine [extracellular] + 2 H+ [extracellular] <-> 2 L-Serine [cytosol] + 2 H+ [cytosol] | several | - | - | -